One subsystem of SRR9220556.asm1 (Gibbons-Lab/2021_microbiome_course_data), a genome-scale metabolic model of an organism or community that the file does not name: 8 reactions and 6 genes.
The model file names no subsystems; reactions are grouped by the subsystem or pathway that their identifiers have in BiGG, VMH, KEGG or MetaCyc, so a group may be only a fragment of its pathway.

1. Adenosylcobinamide-phosphate synthase, EC 6.3.1.10
   Adenosyl-cobyric acid + 1-Aminopropan-2-ol + ATP -> Adenosyl cobinamide + ADP + H+ + Phosphate  (cytosol)
   Genes: k141_29_121

2. Adenosylcobinamide-phosphate synthase, EC 6.3.1.10
   Adenosyl-cobyric acid + D-1-Aminopropan-2-ol O-phosphate + ATP -> Adenosyl cobinamide phosphate + ADP + H+ + Phosphate  (cytosol)
   Genes: k141_29_121 or k141_29_84

3. Hydroxymethylpyrimidine kinase (CTP)
   4-Amino-5-hydroxymethyl-2-methylpyrimidine + CTP -> 4-Amino-2-methyl-5-phosphomethylpyrimidine + CDP + H+  (cytosol)
   Genes: k141_139_38

4. Hydroxymethylpyrimidine kinase (UTP)
   4-Amino-5-hydroxymethyl-2-methylpyrimidine + UTP -> 4-Amino-2-methyl-5-phosphomethylpyrimidine + H+ + UDP  (cytosol)
   Genes: k141_139_38

5. Hydroxymethylpyrimidine kinase (GTP)
   4-Amino-5-hydroxymethyl-2-methylpyrimidine + GTP -> 4-Amino-2-methyl-5-phosphomethylpyrimidine + GDP + H+  (cytosol)
   Genes: k141_139_38

6. 5,10-methylenetetrahydrofolate reductase (FADH2), EC 1.7.99.5
   FADH2 + H+ + 5,10-Methylenetetrahydrofolate -> 5-Methyltetrahydrofolate + FAD  (cytosol)
   Genes: k141_135_127

7. Phosphopantothenate-cysteine ligase, EC 6.3.2.5
   D-4'-Phosphopantothenate + CTP + L-Cysteine -> N-((R)-4-Phosphopantothenoyl)-L-cysteine + CDP + H+ + Phosphate  (cytosol)
   Genes: k141_141_35

8. Protoporphyrinogen oxidase (anaerobic, menaquinone)
   3 Menaquinone 8 + Protoporphyrinogen IX -> 3 Menaquinol 8 + Protoporphyrin  (cytosol)
   Genes: k141_97_83

Subsystem: Vitamins and Cofactor Biosynthesis